A KEGG organism pathway
Organism: Rhizobium rhizogenes K599 (Prokaryotes > Bacteria > Alphaproteobacteria > Rhizobium)
Derived from the reference map by orthology, which does not show that the pathway is active here.

Genes:
* secY (B0909_03380): preprotein translocase subunit SecY [K03076]
* secE (B0909_03200): preprotein translocase subunit SecE [K03073]
* secG (B0909_04910): preprotein translocase subunit SecG [K03075]
* B0909_05325: protein translocase subunit SecDF [K12257]
* yajC (B0909_05320): preprotein translocase subunit YajC [K03210]
* yidC (B0909_11550): membrane protein insertase YidC [K03217]
* secA (B0909_21025): preprotein translocase subunit SecA [K03070; EC 7.4.2.8]
* secB (B0909_26250): protein-export chaperone SecB [K03071]
* B0909_25525: signal recognition particle protein [K03106; EC 3.6.5.4]
* ffs (B0909_13010): signal recognition particle sRNA small type [K01983]
* ftsY (B0909_25500): signal recognition particle-docking protein FtsY [K03110]
* B0909_04500: twin-arginine translocase TatA/TatE family subunit [K03116]
* tatB (B0909_04505): twin-arginine translocase subunit TatB [K03117]
* tatC (B0909_04510): twin-arginine translocase subunit TatC [K03118]
* lepB (B0909_08210): signal peptidase I [K03100; EC 3.4.21.89]
* B0909_11760: signal peptidase II [K03101; EC 3.4.23.36]

Name of this pathway: Protein export - Rhizobium rhizogenes K599
KEGG pathway aro03060
Class: Genetic Information Processing > Folding, sorting and degradation
